# Cardiolipin Biosynthesis CL(18:0/18:1(9Z)/18:3(6Z,9Z,12Z)/18:3(9Z,12Z,15Z)) (SMP0081325, PW082341)

Organism: Arabidopsis thaliana
Category: Metabolite Pathway / Metabolic

## Summary
Cardiolipin (CL) is an important component of the inner mitochondrial membrane, and it is essential for the optimal function of numerous enzymes that are involved in mitochondrial energy metabolism (Wikipedia). Cardiolipin biosynthesis occurs mainly in the mitochondria. All membrane-localized enzymes are coloured dark green in the image. First, dihydroxyacetone phosphate (or glycerone phosphate) from glycolysis is used by the chloroplastic enzyme glycerol-3-phosphate dehydrogenase [NAD(+)] to synthesize sn-glycerol 3-phosphate. Second, the mitochondrial enzyme glycerol-3-phosphate acyltransferase esterifies an acyl-group to the sn-1 position of sn-glycerol 3-phosphate to form 1-acyl-sn-glycerol 3-phosphate (lysophosphatidic acid or LPA). Third, the enzyme 1-acyl-sn-glycerol-3-phosphate acyltransferase converts LPA into phosphatidic acid (PA or 1,2-diacyl-sn-glycerol 3-phosphate) by esterifying an acyl-group to the sn-2 position of the glycerol backbone. PA is then transferred to the inner mitochondrial membrane to continue cardiolipin synthesis. Fourth, magnesium-dependent phosphatidate cytidylyltransferase catalyzes the conversion of PA into CDP-diacylglycerol. Fifth, CDP-diacylglycerol--glycerol-3-phosphate 3-phosphatidyltransferase synthesizes phosphatidylglycerophosphate (PGP). Sixth, phosphatidylglycerophosphatase and protein-tyrosine phosphatase dephosphorylates PGP to form phosphatidylglycerol (PG). Last, cardiolipin synthase catalyzes the synthesis of cardiolipin by transferring a phosphatidyl group from a second CDP-diacylglycerol to PG. It requires a divalent metal cation cofactor.

## Proteins
Cardiolipin synthase (CMP-forming), mitochondrial (CLS, Q93YW7); Phosphatidate cytidylyltransferase 1 (CDS1, O04928); 1-acyl-sn-glycerol-3-phosphate acyltransferase 3 (LPAT3, Q9SYC8); Putative dual specificity protein phosphatase DSP8 (AT2G35680, Q9ZQP1); glycerol-3-phosphate acyltransferase 1 (GPAT1, Q9SHJ5); CDP-diacylglycerol--glycerol-3-phosphate 3-phosphatidyltransferase 1, chloroplastic (PGP1, O80952); Glycerol-3-phosphate dehydrogenase [NAD(+)] 1, chloroplastic (DHAPRD, Q9SCX9)

## Metabolites
CDP-DG(18:0/18:1(9Z)); CDP-DG(18:3(6Z,9Z,12Z)/18:3(9Z,12Z,15Z)); CL(18:0/18:1(9Z)/18:3(6Z,9Z,12Z)/18:3(9Z,12Z,15Z)); Coenzyme A; Cytidine monophosphate; Cytidine triphosphate; Dihydroxyacetone phosphate; Glycerol 3-phosphate; Hydrogen Ion; LPA(18:0/0:0); NAD; NADH; Oleoyl-CoA; PA(18:0/18:1(9Z)); PG(18:0/18:1(9Z)); PGP(18:0/18:1(9Z)); Phosphate; Pyrophosphate; Stearoyl-CoA; Water

## Reactions and transport
1. NADH + Dihydroxyacetone phosphate + Hydrogen Ion => NAD + Glycerol 3-phosphate; catalyst: Glycerol-3-phosphate dehydrogenase [NAD(+)], chloroplastic (DHAPRD)
2. Stearoyl-CoA + Glycerol 3-phosphate => Coenzyme A + LPA(18:0/0:0); catalyst: glycerol-3-phosphate acyltransferase 1 (GPAT1)
3. LPA(18:0/0:0) + Oleoyl-CoA => Coenzyme A + PA(18:0/18:1(9Z)); catalyst: 1-acyl-sn-glycerol-3-phosphate acyltransferase 3 (LPAT3)
4. Transport: PA(18:0/18:1(9Z)) [Mitochondrial Outer Membrane] => PA(18:0/18:1(9Z)) [Mitochondrial Inner Membrane]
5. Cytidine triphosphate + PA(18:0/18:1(9Z)) => CDP-DG(18:0/18:1(9Z)) + Pyrophosphate; catalyst: Phosphatidate cytidylyltransferase 1 (CDS1); EC 2.7.7.41
6. CDP-DG(18:0/18:1(9Z)) + Glycerol 3-phosphate => Cytidine monophosphate + PGP(18:0/18:1(9Z)); catalyst: CDP-diacylglycerol--glycerol-3-phosphate 3-phosphatidyltransferase 1, chloroplastic (PGP1); EC 2.7.8.5
7. Water + PGP(18:0/18:1(9Z)) => PG(18:0/18:1(9Z)) + Phosphate; catalyst: Putative dual specificity protein phosphatase DSP8 (AT2G35680)
8. PG(18:0/18:1(9Z)) + CDP-DG(18:3(6Z,9Z,12Z)/18:3(9Z,12Z,15Z)) => Cytidine monophosphate + CL(18:0/18:1(9Z)/18:3(6Z,9Z,12Z)/18:3(9Z,12Z,15Z)); catalyst: Cardiolipin synthase (CMP-forming), mitochondrial (CLS)

## Linked pathways
Glycolysis via Dihydroxyacetone phosphate

## References
PMID 22409430, PMID 22303259, PMID 9628582, PMID 27862469, PMID 14593172, PMID 12897259, PMID 11130712, PMID 14993207, PMID 9085581, PMID 12068104, PMID 10617197